Pathway: Arginine biosynthesis - Calothrix sp. PCC 7507
KEGG pathway calo00220
Organism: Calothrix sp. PCC 7507 (Prokaryotes > Bacteria > Cyanobacteriota > Calothrix)
Projected from a reference pathway through KEGG orthologs, so not all of it need apply to this organism.
Class: Metabolism > Amino acid metabolism

## Ornithine-ammonia cycle (module M00978, complete in this genome)
1) Ammonia => L-Glutamine. ATP + L-Glutamate + Ammonia <=> ADP + Orthophosphate + L-Glutamine (R00253, EC 6.3.1.2). Catalysed by glutamine synthetase: Cal7507_5608.
2) L-Glutamine => Carbamoyl phosphate. 2 ATP + L-Glutamine + HCO3- + H2O <=> 2 ADP + Orthophosphate + L-Glutamate + Carbamoyl phosphate (R00575, EC 6.3.5.5). Catalysed by carbamoyl-phosphate synthase large subunit: Cal7507_1962; carbamoyl-phosphate synthase small subunit: Cal7507_1112.
3) Carbamoyl phosphate => L-Citrulline. Carbamoyl phosphate + L-Ornithine <=> Orthophosphate + L-Citrulline (R01398, EC 2.1.3.3). Catalysed by ornithine carbamoyltransferase: Cal7507_4493.
4) L-Citrulline => N-(L-Arginino)succinate. ATP + L-Citrulline + L-Aspartate <=> AMP + Diphosphate + N-(L-Arginino)succinate (R01954, EC 6.3.4.5). Catalysed by argininosuccinate synthase: Cal7507_3774.
5) N-(L-Arginino)succinate => L-Arginine. N-(L-Arginino)succinate <=> Fumarate + L-Arginine (R01086, EC 4.3.2.1). Catalysed by argininosuccinate lyase: Cal7507_0820.
6) L-Arginine => CO2 + Ammonia. L-Arginine + 2 H2O <=> L-Ornithine + CO2 + 2 Ammonia (R13308, EC 3.5.3.27). Catalysed by arginine dihydrolase / ornithine cyclodeaminase: Cal7507_5398.

## Ornithine biosynthesis, glutamate => ornithine (module M00028, complete in this genome)
1) L-Glutamate => N-Acetyl-L-glutamate. Acetyl-CoA + L-Glutamate <=> CoA + N-Acetyl-L-glutamate (R00259, EC 2.3.1.1). Catalysed by amino-acid N-acetyltransferase: Cal7507_0442; glutamate N-acetyltransferase / amino-acid N-acetyltransferase: Cal7507_4209, Cal7507_5094.
2) N-Acetyl-L-glutamate => N-Acetyl-L-glutamate 5-phosphate. ATP + N-Acetyl-L-glutamate <=> ADP + N-Acetyl-L-glutamate 5-phosphate (R02649, EC 2.7.2.8). Catalysed by acetylglutamate kinase: Cal7507_3011.
3) N-Acetyl-L-glutamate 5-phosphate => N-Acetyl-L-glutamate 5-semialdehyde. N-Acetyl-L-glutamate 5-semialdehyde + Orthophosphate + NADP+ <=> N-Acetyl-L-glutamate 5-phosphate + NADPH + H+ (R03443, EC 1.2.1.38). Catalysed by N-acetyl-gamma-glutamyl-phosphate reductase: Cal7507_2131, Cal7507_2641.
4) N-Acetyl-L-glutamate 5-semialdehyde => N-Acetylornithine. N-Acetylornithine + 2-Oxoglutarate <=> N-Acetyl-L-glutamate 5-semialdehyde + L-Glutamate (R02283, EC 2.6.1.11). Catalysed by acetylornithine/N-succinyldiaminopimelate aminotransferase: Cal7507_0854.
5) N-Acetylornithine <=> L-Ornithine. N-Acetylornithine + L-Glutamate <=> L-Ornithine + N-Acetyl-L-glutamate (R02282, EC 2.3.1.35). Catalysed by glutamate N-acetyltransferase / amino-acid N-acetyltransferase: Cal7507_4209, Cal7507_5094.

## Further reactions
- L-Glutamate <=> Ammonia. L-Glutamate + NAD+ + H2O <=> 2-Oxoglutarate + Ammonia + NADH + H+ (R00243, EC 1.4.1.3). Catalysed by glutamate dehydrogenase (NAD(P)+): Cal7507_5008.
- L-Glutamate <=> Ammonia. L-Glutamate + NADP+ + H2O <=> 2-Oxoglutarate + Ammonia + NADPH + H+ (R00248, EC 1.4.1.3). Catalysed by glutamate dehydrogenase (NAD(P)+): Cal7507_5008.
- L-Glutamine => Ammonia. L-Glutamine + H2O <=> L-Glutamate + Ammonia (R00256, EC 3.5.1.2, 6.3.5.5). Catalysed by glutaminase: Cal7507_4574, Cal7507_5409; carbamoyl-phosphate synthase large subunit: Cal7507_1962; carbamoyl-phosphate synthase small subunit: Cal7507_1112; phosphoribosylformylglycinamidine synthase subunit PurQ / glutaminase: Cal7507_3537.
- Urea <=> Urea-1-carboxylate. ATP + Urea + HCO3- <=> ADP + Orthophosphate + Urea-1-carboxylate (R00774, EC 6.3.4.6). Catalysed by urea/guanidine carboxylase: Cal7507_4155.
- 2-Oxoglutarate => L-Glutamate. L-Aspartate + 2-Oxoglutarate <=> Oxaloacetate + L-Glutamate (R00355, EC 2.6.1.1). Catalysed by aspartate aminotransferase: Cal7507_5408.

## Compounds on the reference map, across all species
CO2; Ammonia; L-Glutamate; 2-Oxoglutarate; L-Aspartate; L-Arginine; L-Glutamine; L-Ornithine; Urea; Fumarate; Carbamoyl phosphate; L-Citrulline; N-Acetylornithine; N-Acetyl-L-glutamate; Urea-1-carboxylate; N-Acetyl-L-glutamate 5-semialdehyde; N-(L-Arginino)succinate; N-Acetyl-L-glutamate 5-phosphate; N-Acetyl-L-citrulline; LysW-L-glutamate; LysW-L-glutamyl 5-phosphate; LysW-L-glutamate 5-semialdehyde; LysW-L-ornithine

## Modules complete in this genome
- Ornithine biosynthesis, glutamate => ornithine (M00028)
- Arginine biosynthesis, ornithine => arginine (M00844)
- Ornithine-ammonia cycle (M00978)

## Related pathways
- Citrate cycle (TCA cycle); Pyrimidine metabolism; Alanine, aspartate and glutamate metabolism; Arginine and proline metabolism; D-Amino acid metabolism; Nitrogen metabolism
